One subsystem of TRUNC_100 (petemeng/metagenomics-best-practices), a genome-scale metabolic model of an organism or community that the file does not name: 7 reactions and 3 genes.

1. L-Aspartate:2-oxoglutarate aminotransferase, EC 2.6.1.1, 2.6.1.57, 2.6.1.27
   2-Oxoglutarate + L-Aspartate <-> Oxaloacetate + L-Glutamate  (cytosol)
   Genes: TRUNC_100__k141_29874_33 or TRUNC_100__k141_49171_5 or TRUNC_100__k141_55353_4
   KEGG R00355; MetaNetX MNXR96079

2. L-Phenylalanine:2-oxoglutarate aminotransferase, EC 2.6.1.1, 2.6.1.57, 2.6.1.27
   2-Oxoglutarate + L-Phenylalanine <-> L-Glutamate + Phenylpyruvate  (cytosol)
   Genes: TRUNC_100__k141_29874_33 or TRUNC_100__k141_49171_5 or TRUNC_100__k141_55353_4
   MetaNetX MNXR102631

3. L-Tyrosine:2-oxoglutarate aminotransferase, EC 2.6.1.1, 2.6.1.57, 2.6.1.27
   2-Oxoglutarate + L-Tyrosine <-> L-Glutamate + p-hydroxyphenylpyruvate  (cytosol)
   Genes: TRUNC_100__k141_29874_33 or TRUNC_100__k141_49171_5 or TRUNC_100__k141_55353_4
   KEGG R00734; MetaNetX MNXR105000

4. L-Cysteine:2-oxoglutarate aminotransferase, EC 2.6.1.1, 2.6.1.57, 2.6.1.27
   2-Oxoglutarate + L-Cysteine <-> L-Glutamate + Mercaptopyruvate  (cytosol)
   Genes: TRUNC_100__k141_29874_33 or TRUNC_100__k141_49171_5 or TRUNC_100__k141_55353_4
   KEGG R00895, R00896; MetaNetX MNXR96990

5. L-Cysteate:2-oxoglutarate aminotransferase, EC 2.6.1.1, 2.6.1.57, 2.6.1.27
   2-Oxoglutarate + L-Cysteate <-> L-Glutamate + 3-Sulfopyruvate  (cytosol)
   Genes: TRUNC_100__k141_29874_33 or TRUNC_100__k141_49171_5 or TRUNC_100__k141_55353_4
   KEGG R02433; MetaNetX MNXR95161

6. 3-Sulfino-L-alanine:2-oxoglutarate aminotransferase, EC 2.6.1.1, 2.6.1.57, 2.6.1.27
   2-Oxoglutarate + 3-Sulfinoalanine <-> L-Glutamate + 3-Sulfinopyruvate  (cytosol)
   Genes: TRUNC_100__k141_29874_33 or TRUNC_100__k141_49171_5 or TRUNC_100__k141_55353_4
   KEGG R02619; MetaNetX MNXR107620

7. L-erythro-4-Hydroxyglutamate:2-oxoglutarate aminotransferase, EC 2.6.1.1, 2.6.1.57, 2.6.1.27
   2-Oxoglutarate + (2S,4R)-2-amino-4-hydroxypentanedioate <-> L-Glutamate + (2R)-2-hydroxy-4-oxopentanedioate  (cytosol)
   Genes: TRUNC_100__k141_29874_33 or TRUNC_100__k141_49171_5 or TRUNC_100__k141_55353_4

Genes: TRUNC_100__k141_29874_33, TRUNC_100__k141_49171_5, TRUNC_100__k141_55353_4

Subsystem: (R)-cysteate degradation